De Novo Triacylglycerol Biosynthesis TG(8:0/i-13:0/i-16:0) (SMP0110304, PW111347)

Organism: Bos taurus
Category: Metabolic
Propagated by homology from PW038470

Description:
A triglyceride (TG, triacylglycerol, TAG, or triacylglyceride) is an ester derived from glycerol and three fatty acids. Triglycerides are the main constituents of body fat in humans and other animals, as well as vegetable fat. They are also present in the blood to enable the bidirectional transference of adipose fat and blood glucose from the liver, and are a major component of human skin oils (Wikipedia). De novo biosynthesis of triglycerides is also known as the phosphatidic acid pathway, and it is mainly associated with the liver and adipose tissue. All membrane-localized enzymes are coloured dark green in the image. First, dihydroxyacetone phosphate (or glycerone phosphate) from glycolysis is used by the cytosolic enzyme glycerol-3-phosphate dehydrogenase [NAD(+)] to synthesize sn-glycerol 3-phosphate. Second, the mitochondrial outer membrane enzyme glycerol-3-phosphate acyltransferase esterifies an acyl-group to the sn-1 position of sn-glycerol 3-phosphate to form 1-acyl-sn-glycerol 3-phosphate (lysophosphatidic acid or LPA). The next three steps are localized to the endoplasmic reticulum membrane. The enzyme 1-acyl-sn-glycerol-3-phosphate acyltransferase converts LPA into phosphatidic acid (1,2-diacyl-sn-glycerol 3-phosphate) by esterifying an acyl-group to the sn-2 position of the glycerol backbone. Next, magnesium-dependent phosphatidate phosphatase catalyzes the conversion of phosphatidic acid into diacylglycerol. Last, the enzyme diacylglycerol O-acyltransferase synthesizes triacylglycerol from diacylglycerol and a fatty acyl-CoA.

Reactions and transport:
1. NADH + Dihydroxyacetone phosphate + Hydrogen Ion => NAD + Glycerol 3-phosphate; enzyme: Glycerol-3-phosphate dehydrogenase [NAD(+)], cytoplasmic (GPD1)
2. Octanoyl-CoA + Glycerol 3-phosphate => Coenzyme A + LPA(8:0/0:0); enzyme: Dihydroxyacetone phosphate acyltransferase (GNPAT)
3. Transport: LPA(8:0/0:0) [Mitochondrial Outer Membrane] => LPA(8:0/0:0) [Endoplasmic Reticulum Membrane]
4. LPA(8:0/0:0) + Isotridecanoyl-CoA => Coenzyme A + PA(8:0/i-13:0); enzyme: 1-acyl-sn-glycerol-3-phosphate acyltransferase alpha (AGPAT1)
5. Water + PA(8:0/i-13:0) => DG(8:0/i-13:0/0:0) + Phosphate; enzyme: Lipin 1 (LPIN1)
6. Isohexadecanoyl-CoA + DG(8:0/i-13:0/0:0) => Coenzyme A + TG(8:0/i-13:0/i-16:0); enzyme: Diacylglycerol O-acyltransferase 1 (DGAT1)

Linked pathways:
Glycolysis via Dihydroxyacetone phosphate

Proteins:
Glycerol-3-phosphate dehydrogenase [NAD(+)], cytoplasmic (GPD1, Q5EA88); Dihydroxyacetone phosphate acyltransferase (GNPAT, A4IF87); Lipin 1 (LPIN1, E1BPE8); Diacylglycerol O-acyltransferase 1 (DGAT1, Q8MK44); 1-acyl-sn-glycerol-3-phosphate acyltransferase alpha (AGPAT1, Q95JH2)

Metabolites:
Coenzyme A; DG(8:0/i-13:0/0:0); Dihydroxyacetone phosphate; Glycerol 3-phosphate; Hydrogen Ion; Isohexadecanoyl-CoA; Isotridecanoyl-CoA; LPA(8:0/0:0); NAD; NADH; Octanoyl-CoA; PA(8:0/i-13:0); Phosphate; TG(8:0/i-13:0/i-16:0); Water

References:
PMID 8944226